1496.16375.PATRIC.KEGGprot.bhi (csbl/cdifficile_diet_interactions): Methane metabolism
Organism: an organism or community that the file does not name
15 reactions and 32 genes.
The model file names no subsystems; reactions are grouped by the subsystem or pathway that their identifiers have in BiGG, VMH, KEGG or MetaCyc, so a group may be only a fragment of its pathway.
The model names genes by KEGG entries, such as afg:AFULGI_00004370. These are probably homologs, not this organism's own genes.

- Formylmethanofuran + H2O <=> Formate + Methanofuran in the cytosol. rxn07849 (EC 1.2.99.5), encoded by afg:AFULGI_00004370 or pdc:CDIF630_00293 or dfl:DFE_1350.
- NADP + Formate => NADPH + CO2 in the cytosol. Formate dehydrogenase (NADP+) (EC 1.17.1.10, 1.2.1.43), encoded by psel:GM415_12865 or chy:CHY_0733.
- CO2 + 3 H+ + Reducedferredoxin <=> CO + H2O + Oxidizedferredoxin in the cytosol. carbon-monoxide,water:ferredoxin oxidoreductase (EC 1.2.7.4), encoded by cdf:CD630_01750 or cdc:CD196_0661 or twi:Thewi_0374 or dhy:DESAM_22496 or tfr:BR63_06570 or cdf:CD630_01740.
- 5-Methyl-H4MPT + CoA + CO => Acetyl-CoA + H+ + H4MPT in the cytosol. Carbon Monoxide Dehydrogenase/Acetyl-Coa Synthase (Codh/Acs) (EC 1.2.7.4, 1.2.99.2, 2.1.1.-), encoded by cdf:CD630_07250 or cdf:CD630_07260.
- H4MPT + L-Serine <=> 5,10-Methylenetetrahydromethanopterin + H2O + Glycine in the cytosol. 5,10-methylenetetrahydromethanopterin:glycine hydroxymethyltransferase (EC 2.1.2.-, 2.1.2.1), encoded by cdf:CD630_28340 or cdf:CD630_27260.
- D-arabino-6-Phospho-hex-3-ulose <=> D-fructose-6-phosphate in the cytosol. D-Arabino-Hex-3-Ulose-6-Phosphate Isomerase (EC 5.3.1.27), encoded by mfv:Mfer_1158 or ast:Asulf_00165 or exm:U719_13050 or mthr:MSTHT_0838.
- D-fructose-1,6-bisphosphate + H2O <=> Phosphate + D-fructose-6-phosphate in the cytosol. Fructose-1,6-Bisphosphatase, Putative / D-Fructose-1,6-Bisphosphate 1-Phosphohydrolase, Putative / Fbpase, Putative (EC 3.1.3.11), encoded by cdf:CD630_11910.
- ATP + D-fructose-6-phosphate <=> ADP + H+ + D-fructose-1,6-bisphosphate in the cytosol. Phosphofructokinase (EC 2.7.1.11), encoded by pdc:CDIF630_03359 or cdf:CD630_31100 or cdf:CD630_33950.
- Glycerone-phosphate + Glyceraldehyde3-phosphate <=> D-fructose-1,6-bisphosphate in the cytosol. Fructose-Bisphosphate Aldolase, Putative (EC 4.1.2.13), encoded by cdf:CD630_31350 or cdc:CD196_0388.
- 7,8-didemethyl-8-hydroxy-5-deazariboflavin + lactyl-(2)-diphospho-(5')-guanosine => 10-[(2S,3S,4R)-5-{[(1S)-1-carboxylatoethyl phosphonato]oxy}-2,3,4-trihydroxypentyl]-8-hydroxy- 2,4-dioxo-2H,3H,4H,10H-pyrimido[4,5-b]quinolin-3-ide + H+ + GMP in the cytosol. (2S)-Lactyl-2-Diphospho-5'-Guanosine:7,8-Didemethyl-8-Hydroxy-5-Deazariboflavin Lactylphosphotransferase (EC 2.7.8.28), encoded by mfv:Mfer_0319.
- 10-[(2S,3S,4R)-5-{[(1S)-1-carboxylatoethyl phosphonato]oxy}-2,3,4-trihydroxypentyl]-8-hydroxy- 2,4-dioxo-2H,3H,4H,10H-pyrimido[4,5-b]quinolin-3-ide + L-Glutamate + GTP => Coenzyme F420-1 + Phosphate + GDP + H+ in the cytosol. L-glutamate:coenzyme F420-0 ligase (GDP-forming) (EC 6.3.2.31), encoded by mst:Msp_1402 or rxy:Rxyl_0973 or kbs:EPA93_18905.
- L-Glutamate + Coenzyme F420-1 + GTP => Coenzyme F420 + Phosphate + GDP + H+ in the cytosol. L-glutamate:coenzyme F420-1 ligase (GDP-forming) (EC 6.3.2.34), encoded by mst:Msp_1402 or rxy:Rxyl_0973 or kbs:EPA93_18905.
- CoM-S-S-CoB + Dihydromethanophenazine <=> HTP + Methanophenazine + CoM in the cytosol. Coenzyme B:coenzyme M:methanophenazine oxidoreductase (EC 1.8.98.1), encoded by mhaz:BHR79_08975.
- (CH3)2NH + CoM <=> Methyl CoM + Methanamine in the cytosol. dimethylamine:5-hydroxybenzimidazolylcobamide Co-methyltransferase (EC 2.1.1.249), encoded by psor:RSJ16_09065.
- Methanamine + L-Glutamate <=> N-Methyl-L-glutamate + NH3 in the cytosol. Methylamine:L-glutamate N-methyltransferase (EC 2.1.1.21), encoded by pdc:CDIF630_00947.

Genes: mst:Msp_1402, rxy:Rxyl_0973, kbs:EPA93_18905, cdf:CD630_28340, cdf:CD630_27260, afg:AFULGI_00004370, pdc:CDIF630_00293, dfl:DFE_1350, cdf:CD630_01750, cdc:CD196_0661, twi:Thewi_0374, dhy:DESAM_22496, tfr:BR63_06570, cdf:CD630_01740, cdf:CD630_07250, cdf:CD630_07260, cdf:CD630_11910, pdc:CDIF630_00947, psel:GM415_12865, chy:CHY_0733, mfv:Mfer_1158, ast:Asulf_00165, exm:U719_13050, mthr:MSTHT_0838, pdc:CDIF630_03359, cdf:CD630_31100, cdf:CD630_33950, mfv:Mfer_0319, cdf:CD630_31350, cdc:CD196_0388, mhaz:BHR79_08975, psor:RSJ16_09065